Terpenoid backbone biosynthesis in Yarrowia lipolytica CLIB122
Subsystem of iYali4_cobra (edkerk/YarrowiaLipolytica-GEM), a genome-scale metabolic model of Yarrowia lipolytica CLIB122. It holds 31 reactions and 9 genes.

reaction | equation | compartment | EC | gene rule | PMID
281: cis-prenyltransferase step 01 | farnesyl diphosphate + isopentenyl diphosphate -> diphosphate + geranylgeranyl diphosphate | lipid particle | 2.5.1.29 | YALI0C18799g or YALI0D17556g | -
282: cis-prenyltransferase step 02 | isopentenyl diphosphate + geranylgeranyl diphosphate -> diphosphate + pentaprenyl diphosphate | lipid particle | 2.5.1.81 | YALI0C18799g or YALI0D17556g | -
283: cis-prenyltransferase step 03 | isopentenyl diphosphate + pentaprenyl diphosphate -> diphosphate + hexaprenyl diphosphate | lipid particle | 2.5.1.- | YALI0C18799g or YALI0D17556g | -
284: cis-prenyltransferase step 04 | isopentenyl diphosphate + hexaprenyl diphosphate -> diphosphate + heptaprenyl diphosphate | lipid particle | 2.5.1.- | YALI0C18799g or YALI0D17556g | -
285: cis-prenyltransferase step 05 | isopentenyl diphosphate + heptaprenyl diphosphate -> diphosphate + octaprenyl diphosphate | lipid particle | 2.5.1.- | YALI0C18799g or YALI0D17556g | -
286: cis-prenyltransferase step 06 | isopentenyl diphosphate + octaprenyl diphosphate -> diphosphate + nonaprenyl diphosphate | lipid particle | 2.5.1.85 | YALI0C18799g or YALI0D17556g | -
287: cis-prenyltransferase step 07 | isopentenyl diphosphate + nonaprenyl diphosphate -> diphosphate + decaprenyl diphosphate | lipid particle | 2.5.1.- | YALI0C18799g or YALI0D17556g | -
288: cis-prenyltransferase step 08 | isopentenyl diphosphate + decaprenyl diphosphate -> diphosphate + undecaprenyl diphosphate | lipid particle | 2.5.1.87 | YALI0C18799g or YALI0D17556g | -
289: cis-prenyltransferase step 09 | isopentenyl diphosphate + undecaprenyl diphosphate -> diphosphate + dodecaprenyl diphosphate | lipid particle | 2.5.1.87 | YALI0C18799g or YALI0D17556g | -
290: cis-prenyltransferase step 10 | isopentenyl diphosphate + dodecaprenyl diphosphate -> diphosphate + tridecaprenyl diphosphate | lipid particle | 2.5.1.87 | YALI0C18799g or YALI0D17556g | -
291: cis-prenyltransferase step 11 | isopentenyl diphosphate + tridecaprenyl diphosphate -> diphosphate + tetradecaprenyl diphosphate | lipid particle | 2.5.1.87 | YALI0C18799g or YALI0D17556g | -
292: cis-prenyltransferase step 12 | isopentenyl diphosphate + tetradecaprenyl diphosphate -> diphosphate + pentadecaprenyl diphosphate | lipid particle | 2.5.1.87 | YALI0C18799g or YALI0D17556g | -
293: cis-prenyltransferase step 13 | isopentenyl diphosphate + pentadecaprenyl diphosphate -> diphosphate + hexadecaprenyl diphosphate | lipid particle | 2.5.1.87 | YALI0C18799g or YALI0D17556g | -
294: cis-prenyltransferase step 14 | isopentenyl diphosphate + hexadecaprenyl diphosphate <-> diphosphate + heptadecaprenyl diphosphate | lipid particle | 2.5.1.87 | YALI0C18799g or YALI0D17556g | -
295: cis-prenyltransferase step 15 | isopentenyl diphosphate + heptadecaprenyl diphosphate <-> diphosphate + octadecaprenyl diphosphate | lipid particle | 2.5.1.87 | YALI0C18799g or YALI0D17556g | -
296: cis-prenyltransferase step 16 | isopentenyl diphosphate + octadecaprenyl diphosphate -> diphosphate + nonadecaprenyl diphosphate | lipid particle | 2.5.1.87 | YALI0C18799g or YALI0D17556g | -
297: cis-prenyltransferase step 17 | isopentenyl diphosphate + nonadecaprenyl diphosphate -> diphosphate + icosaprenyl diphosphate | lipid particle | 2.5.1.87 | YALI0C18799g or YALI0D17556g | -
298: cis-prenyltransferase step 18 | isopentenyl diphosphate + icosaprenyl diphosphate -> diphosphate + henicosaprenyl diphosphate | lipid particle | 2.5.1.87 | YALI0C18799g or YALI0D17556g | -
299: cis-prenyltransferase step 19 | isopentenyl diphosphate + henicosaprenyl diphosphate -> diphosphate + docosaprenyl diphosphate | lipid particle | 2.5.1.87 | YALI0C18799g or YALI0D17556g | -
558: hydroxymethylglutaryl CoA reductase | 2 H+ + 2 NADPH + 3-hydroxy-3-methylglutaryl-CoA -> 2 NADP(+) + CoA + (R)-mevalonate | cytoplasm | 1.1.1.34 | YALI0E04807g | -
735: mevalonate kinase (atp) | ATP + (R)-mevalonate -> H+ + ADP + (R)-5-phosphomevalonic acid | cytoplasm | 2.7.1.36 | YALI0B16038g | -
904: phosphomevalonate kinase | ATP + (R)-5-phosphomevalonic acid -> ADP + (R)-5-diphosphomevalonic acid | cytoplasm | 2.7.4.2 | YALI0E06193g | -
739: mevalonate pyrophoshate decarboxylase | ATP + (R)-5-diphosphomevalonic acid -> phosphate + CO2 + ADP + isopentenyl diphosphate | cytoplasm | 4.1.1.33 | YALI0F05632g | -
355: dimethylallyltranstransferase | isopentenyl diphosphate + prenyl diphosphate -> diphosphate + geranyl diphosphate | cytoplasm | 2.5.1.1 | YALI0E05753g | -
462: geranyltranstransferase | isopentenyl diphosphate + geranyl diphosphate -> diphosphate + farnesyl diphosphate | cytoplasm | 2.5.1.10 | YALI0E05753g | -
373: farnesyltranstransferase | isopentenyl diphosphate + farnesyl diphosphate -> diphosphate + geranylgeranyl diphosphate | cytoplasm | 2.5.1.29 | YALI0D17050g | -
461: geranylgeranyltranstransferase | isopentenyl diphosphate + geranylgeranyl diphosphate -> diphosphate + pentaprenyl diphosphate | cytoplasm | 2.5.1.- | - | -
667: isopentenyl-diphosphate D-isomerase | isopentenyl diphosphate <-> prenyl diphosphate | cytoplasm | 5.3.3.2 | YALI0F04015g | -
736: mevalonate kinase (ctp) | CTP + (R)-mevalonate -> H+ + CDP + (R)-5-phosphomevalonic acid | cytoplasm | 2.7.1.36 | YALI0B16038g | -
737: mevalonate kinase (gtp) | GTP + (R)-mevalonate -> H+ + GDP + (R)-5-phosphomevalonic acid | cytoplasm | 2.7.1.36 | YALI0B16038g | -
738: mevalonate kinase (UTP) | UTP + (R)-mevalonate -> H+ + UDP + (R)-5-phosphomevalonic acid | cytoplasm | 2.7.1.36 | YALI0B16038g | -